Starch and sucrose metabolism in Allofournierella massiliensis
Subsystem of 1650663.0 (lanl/friendlyNets), a genome-scale metabolic model of Allofournierella massiliensis. It holds 10 reactions and 20 genes.
The model file names no subsystems; reactions are grouped by the subsystem or pathway that their identifiers have in BiGG, VMH, KEGG or MetaCyc, so a group may be only a fragment of its pathway.

1. Maltose:phosphate 1-beta-D-glucosyltransferase (rxn01132_c0), EC 2.4.1.8
   Phosphate + Maltose <-> beta-D-Glucose 1-phosphate + D-Glucose  (cytosol)
   Genes: WP_058964147.1 or WP_058964263.1

2. Amylomaltase (maltotetraose) (rxn08127_c0), EC 2.4.1.25, 2.4.1.8, 3.2.1.20
   Maltose + Maltotetraose <-> D-Glucose + Maltopentaose  (cytosol)
   Genes: WP_242868313.1 or WP_077138446.1 or WP_058964262.1

3. Amylomaltase (maltopentaose) (rxn08128_c0), EC 2.4.1.25, 2.4.1.8, 3.2.1.20
   Maltose + Maltopentaose <-> Maltohexaose + D-Glucose  (cytosol)
   Genes: WP_242868313.1 or WP_077138446.1 or WP_058964262.1

4. alpha,alpha-Trehalose-6-phosphate phosphoglucohydrolase (rxn00606_c0), EC 3.2.1.122, 3.2.1.93
   Trehalose 6-phosphate + H2O <-> D-glucose-6-phosphate + D-Glucose  (cytosol)
   Genes: WP_058966346.1

5. Amylomaltase (maltotriose) (rxn08126_c0), EC 2.4.1.25, 2.4.1.8, 3.2.1.20
   Amylotriose + Maltose <-> D-Glucose + Maltotetraose  (cytosol)
   Genes: WP_242868313.1 or WP_077138446.1 or WP_058964262.1

6. cellobiose:phosphate alpha-D-glucosyltransferase (rxn00698_c0), EC 2.4.1.20
   Phosphate + CELB <-> D-Glucose + Glucose-1-phosphate  (cytosol)
   Genes: WP_082669567.1

7. ATP:alpha-D-glucose-1-phosphate adenylyltransferase (rxn00695_c0), EC 2.7.7.27
   ATP + Glucose-1-phosphate -> ADPglucose + PPi  (cytosol)
   Genes: WP_187120493.1 and glgD

8. sucrose:phosphate alpha-D-glucosyltransferase (rxn00577_c0), EC 2.4.1.7
   Phosphate + Sucrose <-> D-Fructose + Glucose-1-phosphate  (cytosol)
   Genes: WP_058964179.1

9. beta-D-Glucose 1-phosphate 1,6-phosphomutase (rxn01967_c0), EC 5.4.2.6
   beta-D-Glucose 1-phosphate <-> beta-D-Glucose 6-phosphate  (cytosol)
   Genes: WP_058962797.1

10. cellobiose glucohydrolase (rxn00222_c0), EC 3.2.1.21, 3.2.1.74
   CELB + H2O -> 2 D-Glucose  (cytosol)
   Genes: WP_058967066.1 or WP_058965244.1 or WP_242868461.1 or WP_132587332.1 or ACESYO_RS06920 or WP_058962678.1 or WP_058963918.1 or WP_058965245.1 or WP_058966198.1

Genes: WP_242868313.1, WP_077138446.1, WP_058964262.1, WP_187120493.1, glgD, WP_058964147.1, WP_058964263.1, WP_058962797.1, WP_058966346.1, WP_058967066.1, WP_058965244.1, WP_242868461.1, WP_132587332.1, ACESYO_RS06920, WP_058962678.1, WP_058963918.1, WP_058965245.1, WP_058966198.1, WP_058964179.1, WP_082669567.1